Organism: Homo sapiens
Category: Metabolic

## Description
A triglyceride (TG, triacylglycerol, TAG, or triacylglyceride) is an ester derived from glycerol and three fatty acids. Triglycerides are the main constituents of body fat in humans and other animals, as well as vegetable fat. They are also present in the blood to enable the bidirectional transference of adipose fat and blood glucose from the liver, and are a major component of human skin oils. (Wikipedia) De novo biosynthesis of triglycerides is also known as the phosphatidic acid pathway, and it is mainly associated with the liver and adipose tissue. All membrane-localized enzymes are coloured dark green in the image. First, dihydroxyacetone phosphate (or glycerone phosphate) from glycolysis is used by the cytosolic enzyme glycerol-3-phosphate dehydrogenase [NAD(+)] to synthesize sn-glycerol 3-phosphate. Second, the mitochondrial outer membrane enzyme glycerol-3-phosphate acyltransferase esterifies an acyl-group to the sn-1 position of sn-glycerol 3-phosphate to form 1-acyl-sn-glycerol 3-phosphate (lysophosphatidic acid or LPA). The next three steps are localized to the endoplasmic reticulum membrane. The enzyme 1-acyl-sn-glycerol-3-phosphate acyltransferase converts LPA into phosphatidic acid (1,2-diacyl-sn-glycerol 3-phosphate) by esterifying an acyl-group to the sn-2 position of the glycerol backbone. Next, magnesium-dependent phosphatidate phosphatase catalyzes the conversion of phosphatidic acid into diacylglycerol. Last, the enzyme diacylglycerol O-acyltransferase synthesizes triacylglycerol from diacylglycerol and a fatty acyl-CoA.

## Proteins
Glycerol-3-phosphate acyltransferase 1, mitochondrial (GPAM, Q9HCL2); Glycerol-3-phosphate dehydrogenase [NAD(+)], cytoplasmic (GPD1, P21695); 1-acyl-sn-glycerol-3-phosphate acyltransferase alpha (AGPAT1, Q99943); Diacylglycerol O-acyltransferase 1 (DGAT1, O75907); Phosphatidate phosphatase LPIN1 (LPIN1, Q14693)

## Metabolites
Anteisoheptadecanoyl-CoA; Coenzyme A; DG(8:0/15:0/0:0); Dihydroxyacetone phosphate; Glycerol 3-phosphate; Hydrogen Ion; LPA(8:0/0:0); NAD; NADH; Octanoyl-CoA; PA(8:0/15:0); Pentadecanoyl-CoA; Phosphate; TG(8:0/15:0/a-17:0); Water

## Reactions
1. NADH + Dihydroxyacetone phosphate + Hydrogen Ion => NAD + Glycerol 3-phosphate; enzyme: Glycerol-3-phosphate dehydrogenase [NAD(+)], cytoplasmic (GPD1)
2. Octanoyl-CoA + Glycerol 3-phosphate => Coenzyme A + LPA(8:0/0:0); enzyme: Glycerol-3-phosphate acyltransferase 1, mitochondrial (GPAM)
3. LPA(8:0/0:0) + Pentadecanoyl-CoA => Coenzyme A + PA(8:0/15:0); enzyme: 1-acyl-sn-glycerol-3-phosphate acyltransferase alpha (AGPAT1)
4. Water + PA(8:0/15:0) => DG(8:0/15:0/0:0) + Phosphate; enzyme: Phosphatidate phosphatase LPIN1 (LPIN1)
5. Anteisoheptadecanoyl-CoA + DG(8:0/15:0/0:0) => Coenzyme A + TG(8:0/15:0/a-17:0); enzyme: Diacylglycerol O-acyltransferase 1 (DGAT1)

## Linked pathways
Glycolysis via Dihydroxyacetone phosphate

## References
PMID 18238778, PMID 21873652, PMID 16214399, PMID 8944226, PMID 24549054, PMID 7772607, PMID 14702039, PMID 17974005

Pathway: De Novo Triacylglycerol Biosynthesis TG(8:0/15:0/a-17:0) (SMP0037221, PW038124)